SRR9206208.asm1 (Gibbons-Lab/2021_microbiome_course_data): Alanine and Aspartate Metabolism
Organism: an organism or community that the file does not name
9 reactions and 13 genes.
The model file names no subsystems; reactions are grouped by the subsystem or pathway that their identifiers have in BiGG, VMH, KEGG or MetaCyc, so a group may be only a fragment of its pathway.

reaction | equation | compartment | EC | gene rule | PMID
Alanine racemase | L-Alanine <-> D-Alanine | cytosol | 5.1.1.1 | k141_41_36 or k141_48_150 | -
L-alanine transaminase | 2-Oxoglutarate + L-Alanine <-> L-Glutamate + Pyruvate | cytosol | 2.6.1.2 | k141_102_108 or k141_58_7 or k141_88_10 | -
Aspartate transaminase | 2-Oxoglutarate + L-Aspartate <-> L-Glutamate + Oxaloacetate | cytosol | 2.6.1.1 | k141_102_108 or k141_30_24 or k141_58_7 or k141_88_10 | -
L-asparaginase | L-Asparagine + H2O -> L-Aspartate + Ammonium | periplasm | 3.5.1.1, 3.5.1.38, 3.5.5.4 | k141_36_128 or k141_36_319 | -
L-asparaginase | L-Asparagine + H2O -> L-Aspartate + Ammonium | cytosol | 3.5.1.1, 3.5.1.38, 3.5.5.4 | k141_36_128 or k141_36_319 or k141_61_83 | -
Asparagine synthase (glutamine-hydrolysing) | L-Aspartate + ATP + L-Glutamine + H2O -> AMP + L-Asparagine + L-Glutamate + H+ + Diphosphate | cytosol | 6.3.5.4 | k141_36_348 or k141_61_83 | -
Asparagine synthetase | L-Aspartate + ATP + Ammonium -> AMP + L-Asparagine + H+ + Diphosphate | cytosol | 6.3.1.1, 6.3.5.4 | k141_36_128 or k141_36_348 or k141_64_41 | -
L-aspartate oxidase | L-Aspartate + H2O + O2 -> Hydrogen peroxide + Ammonium + Oxaloacetate | cytosol | 1.4.3.16, 1.4.3.2 | k141_69_27 | -
L-aspartase | L-Aspartate -> Fumarate + Ammonium | cytosol | 4.3.1.1 | k141_36_130 | -

Genes: k141_41_36, k141_48_150, k141_102_108, k141_58_7, k141_88_10, k141_36_128, k141_36_319, k141_61_83, k141_36_348, k141_64_41, k141_69_27, k141_36_130, k141_30_24